palmitoyl ethanolamide biosynthesis in an organism or community that the file does not name
Subsystem of iHsaEC21_clean (MSBIDynamics/HMPV-Host-VBOF), a genome-scale metabolic model of an organism or community that the file does not name. It holds 4 reactions and 15 genes.
The model file names no subsystems; reactions are grouped by the subsystem or pathway that their identifiers have in BiGG, VMH, KEGG or MetaCyc, so a group may be only a fragment of its pathway.

reaction | equation | compartment | EC | gene rule | PMID
RXN_45_20516: RXN-20516 | an N-palmitoyl-phosphatidylethanolamine + H2O ⇌ palmitoyl ethanolamide + a 1,2-diacyl-sn-glycerol 3-phosphate + H+ | CCO-CYTOSOL | 3.1.4.54 | NAPEPLD | -
RXN_45_20565: RXN-20565 | an acyl-CoA + 1-palmitoyl-sn-glycerol 3-phosphate ⇌ a 1-palmitoyl-2-acyl-sn-glycerol 3-phosphate + CoA | CCO-CYTOSOL | 2.3.1.51 | MBOAT2 or LCLAT1 or AGPAT1 or ABHD5 | -
RXN_45_20566: RXN-20566 | H2O + a 1-palmitoyl-2-acyl-sn-glycerol 3-phosphate ⇌ a 1-palmitoyl-2-acyl-sn-glycerol + Phosphate | CCO-CYTOSOL | 3.1.3.4 | PPAP2B or PPAP2A or PPAP2C or LPPR2 or LPPR4 or LPPR3 or PLPP4 or PLPP6 or PPAPDC3 | -
RXN_45_20567: RXN-20567 | a 1-palmitoyl-2-acyl-sn-glycerol + CDPcholine ⇌ a 1-palmitoyl-2-acyl-sn-glycero-3-phosphocholine + CMP + H+ | CCO-CYTOSOL | 2.7.8.2 | CHPT1 | -